Reactions with no subsystem in an organism or community that the file does not name (part 4 of 5)
Subsystem of model_updatedBiggDatabase (BioSystemsUM/bit-analysis), a genome-scale metabolic model of an organism or community that the file does not name. It holds 640 reactions and 453 genes.

371. akg c+phe L c⇌glu L c+phpyr c, EC 2.6.1.57, 2.6.1.5, 2.6.1.1, 2.6.1.9
   akg c 2-Oxoglutarate + phe L c L-Phenylalanine <=> phpyr c Phenylpyruvate + glu L c L-Glutamate  (cytosol)
   Genes: NP_218082 or YP_177823 or NP_214851 or NP_216118 or NP_215373 or NP_218289

372. h c+pphn c→co2 c+h2o c+phpyr c, EC 4.2.1.91, 4.2.1.51
   h c H+ + pphn c Prephenate => phpyr c Phenylpyruvate + co2 c CO2 CO2 + h2o c H2O H2O  (cytosol)
   Genes: NP_218355

373. dgdp c+h c+pep c→dgtp c+pyr c, EC 2.7.1.40
   h c H+ + dgdp c DGDP C10H12N5O10P2 + pep c Phosphoenolpyruvate => dgtp c DGTP C10H12N5O13P3 + pyr c Pyruvate  (cytosol)
   Genes: NP_216133

374. atp c+dgdp c⇌adp c+dgtp c, EC 2.7.4.6
   dgdp c DGDP C10H12N5O10P2 + atp c ATP C10H12N5O13P3 <=> adp c ADP C10H12N5O10P2 + dgtp c DGTP C10H12N5O13P3  (cytosol)
   Genes: NP_216961

375. 2.0glx c+h c→co2 c+2h3opp c, EC 4.1.1.47
   h c H+ + 2 glx c Glyoxylate => co2 c CO2 CO2 + 2h3opp c 2 Hydroxy 3 oxopropanoate C3H3O4  (cytosol)
   Genes: NP_214632 or NP_216336 or YP_177917 or NP_217987

376. pi c+rnam c⇌h c+ncam c+r1p c, EC 2.4.2.1
   pi c Phosphate + rnam c N Ribosylnicotinamide C11H15N2O5 <=> ncam c Nicotinamide + h c H+ + r1p c Alpha-D-Ribose 1-phosphate  (cytosol)
   Genes: NP_217824

377. cpppg3 c+2.0h c+o2 c→2.0co2 c+2.0h2o c+pppg9 c, EC 1.3.3.3
   2 h c H+ + cpppg3 c Coproporphyrinogen III + o2 c O2 O2 => 2 co2 c CO2 CO2 + 2 h2o c H2O H2O + pppg9 c Protoporphyrinogen IX  (cytosol)
   Genes: NP_216904

378. 1.5o2 c+pppg9 c→3.0h2o c+ppp9 c, EC 1.3.3.4
   1.5 o2 c O2 O2 + pppg9 c Protoporphyrinogen IX => ppp9 c Protoporphyrin + 3 h2o c H2O H2O  (cytosol)
   Genes: YP_177675

379. fe2 c+ppp9 c→h c+pheme c, EC 4.99.1.1
   ppp9 c Protoporphyrin + fe2 c Fe2+ mitochondria => pheme c Protoheme C34H30FeN4O4 + h c H+  (cytosol)
   Genes: NP_216001

380. coa c+oxo3myristcoa c⇌accoa c+2.0h c+dodeccoa c
   oxo3myristcoa c 3-oxo-myristoyl-coa + coa c Coenzyme A <=> dodeccoa c Dodecanoyl-CoA + accoa c Acetyl-CoA + 2 h c H+  (cytosol)
   Genes: NP_218073 or NP_218063 or NP_215374 or NP_215839 or NP_214757 or NP_215590

381. accoa c+tdcoa c⇌3ohdcoa c+coa c, EC 2.3.1.9, 2.3.1.155, 2.3.1.16
   accoa c Acetyl-CoA + tdcoa c Tetradecanoyl-CoA (n-C14:0CoA) <=> 3ohdcoa c 3-Oxohexadecanoyl-CoA + coa c Coenzyme A  (cytosol)
   Genes: NP_218073 or NP_218063 or NP_215374 or NP_215839 or NP_214757 or NP_215590

382. coa c+nad c+mmalsa S c→co2 c+nadh c+ppcoa c
   mmalsa S c S Methylmalonate semialdehyde C4H5O3 + nad c Nicotinamide adenine dinucleotide + coa c Coenzyme A => nadh c Nicotinamide adenine dinucleotide - reduced + co2 c CO2 CO2 + ppcoa c Propanoyl-CoA  (cytosol)
   Genes: NP_215267 or YP_177953 or NP_214972 or NP_214737 or NP_215282 or NP_214748 or NP_216247 or NP_217374

383. coa c+nad c+2mop c⇌co2 c+nadh c+ppcoa c, EC 1.2.1.27
   2mop c 2-Methyl-3-oxopropanoate + nad c Nicotinamide adenine dinucleotide + coa c Coenzyme A <=> nadh c Nicotinamide adenine dinucleotide - reduced + co2 c CO2 CO2 + ppcoa c Propanoyl-CoA  (cytosol)
   Genes: NP_215267 or YP_177953 or NP_214972 or NP_214737 or NP_215282 or NP_214748 or NP_216247 or NP_217374

384. atp c+hco3 c+ppcoa c→adp c+h c+mmcoa S c+pi c, EC 6.4.1.3
   ppcoa c Propanoyl-CoA + atp c ATP C10H12N5O13P3 + hco3 c Bicarbonate => pi c Phosphate + adp c ADP C10H12N5O10P2 + h c H+ + mmcoa S c (S)-Methylmalonyl-CoA  (cytosol)
   Genes: NP_217797 or NP_215489 or NP_216763 or NP_217018 or NP_218316

385. pep c+skm5p c⇌3psme c+pi c, EC 2.5.1.19
   skm5p c Shikimate 5-phosphate + pep c Phosphoenolpyruvate <=> pi c Phosphate + 3psme c 5-O-(1-Carboxyvinyl)-3-phosphoshikimate  (cytosol)
   Genes: NP_217744

386. 3psme c→chor c+pi c, EC 4.2.3.5
   3psme c 5-O-(1-Carboxyvinyl)-3-phosphoshikimate => pi c Phosphate + chor c Chorismate  (cytosol)
   Genes: NP_217056

387. chor c⇌ichor c, EC 5.4.4.2
   chor c Chorismate <=> ichor c Isochorismate  (cytosol)
   Genes: NP_217731

388. chor c+gln L c→anth c+glu L c+h c+pyr c, EC 4.1.3.27
   chor c Chorismate + gln L c L-Glutamine => anth c Anthranilate + h c H+ + glu L c L-Glutamate + pyr c Pyruvate  (cytosol)
   Genes: YP_177615 and NP_216125

389. anth c+prpp c→ppi c+pran c, EC 2.4.2.18
   anth c Anthranilate + prpp c 5-Phospho-alpha-D-ribose 1-diphosphate => pran c N-(5-Phospho-D-ribosyl)anthranilate + ppi c Diphosphate  (cytosol)
   Genes: NP_216708

390. chor c+gln L c→4adcho c+glu L c, EC 2.6.1.85
   chor c Chorismate + gln L c L-Glutamine => 4adcho c 4-amino-4-deoxychorismate + glu L c L-Glutamate  (cytosol)
   Genes: YP_177615 and NP_216125

391. malt c+pi c→glc D c+g1p B c, EC 2.4.1.8
   pi c Phosphate + malt c Maltose C12H22O11 => g1p B c Beta D Glucose 1 phosphate C6H11O9P + glc D c D-Glucose  (cytosol)
   Genes: NP_217918

392. atp c+glc D c→adp c+g6p c+h c, EC 2.7.1.2, 2.7.1.1
   glc D c D-Glucose + atp c ATP C10H12N5O13P3 => adp c ADP C10H12N5O10P2 + h c H+ + g6p c D-Glucose 6-phosphate  (cytosol)
   Genes: NP_215164

393. g1p c⇌g6p c, EC 5.4.2.8, 5.4.2.5, 5.4.2.2
   g1p c D-Glucose 1-phosphate <=> g6p c D-Glucose 6-phosphate  (cytosol)
   Genes: NP_217774 or NP_217825 or NP_217958

394. g6p c→g6p B c, EC 5.3.1.9, 5.1.3.15
   g6p c D-Glucose 6-phosphate => g6p B c Beta D glucose 6 phosphate C6H11O9P  (cytosol)
   Genes: NP_215461

395. g6p c⇌f6p c, EC 5.3.1.9
   g6p c D-Glucose 6-phosphate <=> f6p c D-Fructose 6-phosphate  (cytosol)
   Genes: NP_215461

396. atp c+f6p c→adp c+fdp c+h c, EC 2.7.1.11
   atp c ATP C10H12N5O13P3 + f6p c D-Fructose 6-phosphate => adp c ADP C10H12N5O10P2 + h c H+ + fdp c D-Fructose 1,6-bisphosphate  (cytosol)
   Genes: NP_217526

397. f6p c+utp c→fdp c+h c+udp c
   utp c UTP C9H11N2O15P3 + f6p c D-Fructose 6-phosphate => h c H+ + fdp c D-Fructose 1,6-bisphosphate + udp c UDP C9H11N2O12P2  (cytosol)
   Genes: NP_217526

398. atp c+udp c⇌adp c+utp c, EC 2.7.4.6
   udp c UDP C9H11N2O12P2 + atp c ATP C10H12N5O13P3 <=> utp c UTP C9H11N2O15P3 + adp c ADP C10H12N5O10P2  (cytosol)
   Genes: NP_216961

399. tag6p D c+utp c→h c+tagdp D c+udp c
   utp c UTP C9H11N2O15P3 + tag6p D c D-Tagatose 6-phosphate => h c H+ + udp c UDP C9H11N2O12P2 + tagdp D c D-Tagatose 1,6-biphosphate  (cytosol)
   Genes: NP_217526

400. atp c+ump c⇌adp c+udp c, EC 2.7.4.22, 2.7.4.14, 2.7.4.4
   atp c ATP C10H12N5O13P3 + ump c UMP C9H11N2O9P <=> adp c ADP C10H12N5O10P2 + udp c UDP C9H11N2O12P2  (cytosol)
   Genes: NP_216228 or NP_217399

401. trdrd c+udp c→dudp c+h2o c+trdox c, EC 1.17.4.1
   udp c UDP C9H11N2O12P2 + trdrd c Reduced thioredoxin => dudp c DUDP C9H11N2O11P2 + trdox c Oxidized thioredoxin + h2o c H2O H2O  (cytosol)
   Genes: (YP_177921 and YP_177853 and NP_217567) or NP_215084

402. atp c+dudp c⇌adp c+dutp c, EC 2.7.4.6
   dudp c DUDP C9H11N2O11P2 + atp c ATP C10H12N5O13P3 <=> adp c ADP C10H12N5O10P2 + dutp c DUTP C9H11N2O14P3  (cytosol)
   Genes: NP_216961

403. dutp c+h2o c→dump c+h c+ppi c, EC 3.6.1.9, 3.6.1.23
   dutp c DUTP C9H11N2O14P3 + h2o c H2O H2O => h c H+ + dump c DUMP C9H11N2O8P + ppi c Diphosphate  (cytosol)
   Genes: NP_217213

404. dump c+mlthf c→dhf c+dtmp c, EC 2.1.1.45
   mlthf c 5,10-Methylenetetrahydrofolate + dump c DUMP C9H11N2O8P => dtmp c DTMP C10H13N2O8P + dhf c 7,8-Dihydrofolate  (cytosol)
   Genes: NP_217280

405. atp c+dump c→adp c+dudp c, EC 2.7.4.4, 2.7.4.9, 2.7.4.13
   dump c DUMP C9H11N2O8P + atp c ATP C10H12N5O13P3 => adp c ADP C10H12N5O10P2 + dudp c DUDP C9H11N2O11P2  (cytosol)
   Genes: NP_216228 or NP_217399

406. atp c+gln L c+h2o c+utp c→adp c+ctp c+glu L c+2.0h c+pi c, EC 6.3.4.2
   utp c UTP C9H11N2O15P3 + atp c ATP C10H12N5O13P3 + h2o c H2O H2O + gln L c L-Glutamine => pi c Phosphate + adp c ADP C10H12N5O10P2 + 2 h c H+ + glu L c L-Glutamate + ctp c CTP C9H12N3O14P3  (cytosol)
   Genes: NP_216215

407. 4ppan c+ctp c+cys L c→4ppcys c+cdp c+h c+pi c, EC 6.3.2.5
   4ppan c D-4'-Phosphopantothenate + ctp c CTP C9H12N3O14P3 + cys L c L-Cysteine => pi c Phosphate + h c H+ + cdp c CDP C9H12N3O11P2 + 4ppcys c N-((R)-4-Phosphopantothenoyl)-L-cysteine  (cytosol)
   Genes: NP_215907

408. f6p c+itp c→fdp c+h c+idp c
   f6p c D-Fructose 6-phosphate + itp c ITP C10H11N4O14P3 => h c H+ + idp c IDP C10H11N4O11P2 + fdp c D-Fructose 1,6-bisphosphate  (cytosol)
   Genes: NP_217526

409. atp c+idp c⇌adp c+itp c, EC 2.7.4.6
   idp c IDP C10H11N4O11P2 + atp c ATP C10H12N5O13P3 <=> adp c ADP C10H12N5O10P2 + itp c ITP C10H11N4O14P3  (cytosol)
   Genes: NP_216961

410. e4p c+xu5p D c⇌f6p c+g3p c, EC 2.2.1.1
   xu5p D c D-Xylulose 5-phosphate + e4p c D-Erythrose 4-phosphate <=> g3p c Glyceraldehyde 3-phosphate + f6p c D-Fructose 6-phosphate  (cytosol)
   Genes: NP_215965

411. g3p c+gln L c+r5p c→pydx5p c+unk2 BS c
   r5p c Alpha-D-Ribose 5-phosphate + g3p c Glyceraldehyde 3-phosphate + gln L c L-Glutamine => pydx5p c Pyridoxal 5'-phosphate + unk2 BS c Unknown 2 C5H17O11NP  (cytosol)
   Genes: NP_217120 and NP_217122

412. glc D c+nad c→h c+nadh c+g15lac c, EC 1.1.1.118, 1.1.1.121
   nad c Nicotinamide adenine dinucleotide + glc D c D-Glucose => h c H+ + nadh c Nicotinamide adenine dinucleotide - reduced + g15lac c D Glucono 1 5 lactone C6H10O6  (cytosol)
   Genes: NP_217373 or NP_215999 or NP_215442 or NP_218047 or NP_215201 or YP_177905 or NP_215283 or NP_216230 or NP_215866 or NP_216457 or NP_216444 or NP_218065 or NP_218076 or NP_218066 or NP_214662 or NP_217266 or NP_216518

413. akg c+coa c+nad c→co2 c+nadh c+succoa c, EC 2.3.1.61, 1.2.4.2, 1.2.1.52, 1.8.1.4
   akg c 2-Oxoglutarate + nad c Nicotinamide adenine dinucleotide + coa c Coenzyme A => nadh c Nicotinamide adenine dinucleotide - reduced + co2 c CO2 CO2 + succoa c Succinyl-CoA  (cytosol)
   Genes: NP_217229 and NP_217820 and YP_177756 and YP_177910 and NP_214976

414. accoa c+ser L c⇌acser c+coa c, EC 2.3.1.30
   accoa c Acetyl-CoA + ser L c L-Serine <=> acser c O-Acetyl-L-serine + coa c Coenzyme A  (cytosol)
   Genes: NP_216851

415. acser c+h2s c→ac c+cys L c+h c, EC 2.5.1.65, 2.5.1.47
   acser c O-Acetyl-L-serine + h2s c Hydrogen sulfide => ac c Acetate + h c H+ + cys L c L-Cysteine  (cytosol)
   Genes: YP_177868 or NP_218201 or YP_177762 or NP_215852

416. atp c+cys L c+trnacys c→amp c+cystrna c+ppi c, EC 6.1.1.15, 6.1.1.16
   trnacys c TRNA(Cys) + atp c ATP C10H12N5O13P3 + cys L c L-Cysteine => amp c AMP C10H12N5O7P + cystrna c L-Cysteinyl-tRNA(Cys) + ppi c Diphosphate  (cytosol)
   Genes: NP_216646 or YP_177992

417. cys L c+h2o c→h2s c+nh4 c+pyr c, EC 4.4.1.8, 4.4.1.1, 4.4.1.28
   cys L c L-Cysteine + h2o c H2O H2O => pyr c Pyruvate + h2s c Hydrogen sulfide + nh4 c Ammonium  (cytosol)
   Genes: NP_216810 or NP_214589

418. h2o c+h2s c+fdxo 2 2 c→h c+so3 c+fdxrd c
   h2s c Hydrogen sulfide + h2o c H2O H2O + fdxo 2 2 c Oxidized ferredoxin => h c H+ + fdxrd c Reduced ferredoxin + so3 c Sulfite  (cytosol)
   Genes: NP_216907

419. cys L c+suchms c→cyst L c+h c+succ c, EC 2.5.1.48
   suchms c O-Succinyl-L-homoserine + cys L c L-Cysteine => h c H+ + cyst L c L-Cystathionine + succ c Succinate  (cytosol)
   Genes: NP_214905 or NP_215595 or NP_217857

420. cyst L c+h2o c→hcys L c+nh4 c+pyr c, EC 4.4.1.8
   cyst L c L-Cystathionine + h2o c H2O H2O => hcys L c L-Homocysteine + pyr c Pyruvate + nh4 c Ammonium  (cytosol)
   Genes: NP_214905 or NP_215595 or NP_216810 or NP_214589 or NP_217857

421. hcys L c+ser L c→cyst L c+h2o c, EC 4.2.1.22
   hcys L c L-Homocysteine + ser L c L-Serine => cyst L c L-Cystathionine + h2o c H2O H2O  (cytosol)
   Genes: YP_177868 or YP_177762 or NP_215852

422. cyst L c+h2o c→2obut c+cys L c+nh4 c, EC 4.4.1.1
   cyst L c L-Cystathionine + h2o c H2O H2O => 2obut c 2-Oxobutanoate + cys L c L-Cysteine + nh4 c Ammonium  (cytosol)
   Genes: NP_214905 or NP_215595 or NP_217857

423. 4ppan c+atp c+cys L c→4ppcys c+amp c+h c+ppi c, EC 6.3.2.5
   4ppan c D-4'-Phosphopantothenate + atp c ATP C10H12N5O13P3 + cys L c L-Cysteine => amp c AMP C10H12N5O7P + h c H+ + ppi c Diphosphate + 4ppcys c N-((R)-4-Phosphopantothenoyl)-L-cysteine  (cytosol)
   Genes: NP_215907

424. ahcys c+h2o c⇌adn c+hcys L c, EC 3.3.1.1
   ahcys c S-Adenosyl-L-homocysteine + h2o c H2O H2O <=> hcys L c L-Homocysteine + adn c Adenosine  (cytosol)
   Genes: NP_217765 or NP_214605

425. adn c+h2o c→ade c+rib D c, EC 3.2.2.1, 3.2.2.7, 3.2.2.8
   adn c Adenosine + h2o c H2O H2O => ade c Adenine + rib D c D-Ribose  (cytosol)
   Genes: NP_217910

426. atp c+rib D c→adp c+h c+r5p c, EC 2.7.1.15
   rib D c D-Ribose + atp c ATP C10H12N5O13P3 => r5p c Alpha-D-Ribose 5-phosphate + adp c ADP C10H12N5O10P2 + h c H+  (cytosol)
   Genes: NP_216952

427. r5p c⇌ru5p D c, EC 5.3.1.6
   r5p c Alpha-D-Ribose 5-phosphate <=> ru5p D c D-Ribulose 5-phosphate  (cytosol)
   Genes: YP_177884

428. ru5p D c→db4p c+for c+h c, EC 4.1.99.12
   ru5p D c D-Ribulose 5-phosphate => for c Formate + h c H+ + db4p c 3,4-dihydroxy-2-butanone 4-phosphate  (cytosol)
   Genes: YP_177851 or NP_215931

429. 4r5au c+db4p c→dmlz c+2.0h2o c+pi c, EC 2.5.1.78, 2.5.1.9
   db4p c 3,4-dihydroxy-2-butanone 4-phosphate + 4r5au c 4-(1-D-Ribitylamino)-5-aminouracil => pi c Phosphate + dmlz c 6,7-Dimethyl-8-(1-D-ribityl)lumazine + 2 h2o c H2O H2O  (cytosol)
   Genes: NP_215928 and NP_215932

430. 2.0dmlz c→4r5au c+ribflv c, EC 2.5.1.9
   2 dmlz c 6,7-Dimethyl-8-(1-D-ribityl)lumazine => ribflv c Riboflavin C17H20N4O6 + 4r5au c 4-(1-D-Ribitylamino)-5-aminouracil  (cytosol)
   Genes: NP_215928 and NP_215932

431. atp c+ribflv c→adp c+fmn c+h c, EC 2.7.1.26
   ribflv c Riboflavin C17H20N4O6 + atp c ATP C10H12N5O13P3 => adp c ADP C10H12N5O10P2 + h c H+ + fmn c FMN C17H19N4O9P  (cytosol)
   Genes: NP_217302

432. ru5p D c⇌xu5p D c, EC 5.1.3.1
   ru5p D c D-Ribulose 5-phosphate <=> xu5p D c D-Xylulose 5-phosphate  (cytosol)
   Genes: NP_215924

433. ru5p L c⇌xu5p D c, EC 5.1.3.4
   ru5p L c L-Ribulose 5-phosphate <=> xu5p D c D-Xylulose 5-phosphate  (cytosol)
   Genes: NP_215241

434. acser c+trdrd c+tsul c→ac c+cys L c+h c+so3 c+trdox c, EC 2.5.1.47, 2.5.1.49, 4.2.99.8
   acser c O-Acetyl-L-serine + tsul c Thiosulfate + trdrd c Reduced thioredoxin => ac c Acetate + h c H+ + trdox c Oxidized thioredoxin + cys L c L-Cysteine + so3 c Sulfite  (cytosol)
   Genes: YP_177868 or YP_177762 or NP_215852

435. acser c+tsul c→ac c+scys L c, EC 2.5.1.47
   acser c O-Acetyl-L-serine + tsul c Thiosulfate => ac c Acetate + scys L c S-Sulfo-L-cysteine  (cytosol)
   Genes: YP_177868 or NP_214905 or NP_215595 or YP_177762 or NP_217857 or NP_215852

436. coa c+o3xopalmcoa c⇌accoa c+myrstcoa c
   o3xopalmcoa c 3-oxo-palmitoyl-coa + coa c Coenzyme A <=> accoa c Acetyl-CoA + myrstcoa c Myristoyl-CoA  (cytosol)
   Genes: NP_218073 or NP_218063 or NP_215374 or NP_215839 or NP_214757 or NP_215590

437. atp c+coa c+ttdca c→amp c+ppi c+tdcoa c
   ttdca c Tetradecanoate (n-C14:0) + atp c ATP C10H12N5O13P3 + coa c Coenzyme A => amp c AMP C10H12N5O7P + ppi c Diphosphate + tdcoa c Tetradecanoyl-CoA (n-C14:0CoA)  (cytosol)
   Genes: NP_214633 or NP_215701 or NP_215722 or NP_214728 or NP_218023 or NP_216266 or YP_177983 or NP_214784 or NP_216045 or NP_216900 or NP_218343 or NP_215574 or NP_216441 or NP_218078 or NP_215065 or NP_214680 or NP_218184 or NP_214613 or NP_217446 or NP_217466 or NP_217457 or NP_215943 or NP_217021 or NP_217605

438. nad c+tdcoa c→h c+nadh c+td2coa c, EC 1.3.99.3
   nad c Nicotinamide adenine dinucleotide + tdcoa c Tetradecanoyl-CoA (n-C14:0CoA) => td2coa c Trans-Tetradec-2-enoyl-CoA + h c H+ + nadh c Nicotinamide adenine dinucleotide - reduced  (cytosol)
   Genes: NP_215266 or NP_217655 or NP_215487 or NP_218021 or NP_218022 or NP_216449 or NP_214914 or NP_215490 or NP_216195 or NP_217240 or NP_218060 or NP_217305 or NP_217016 or NP_216450 or NP_218077 or NP_217791 or NP_218079

439. 3htdcoa c⇌h2o c+td2coa c, EC 4.2.1.17, 4.2.1.74
   3htdcoa c (S)-3-Hydroxytetradecanoyl-CoA <=> td2coa c Trans-Tetradec-2-enoyl-CoA + h2o c H2O H2O  (cytosol)
   Genes: NP_215420 or NP_215586 or NP_215658 or NP_215486 or NP_215657 or NP_218033 or NP_217347 or NP_214736 or NP_218291 or NP_217555 or NP_217195

440. frdp c+h2o c+pheme c→h c+hemeO c+ppi c
   pheme c Protoheme C34H30FeN4O4 + frdp c Farnesyl diphosphate + h2o c H2O H2O => h c H+ + hemeO c Heme O C49H56FeN4O5 + ppi c Diphosphate  (cytosol)
   Genes: NP_215967

441. atp c+met L c+trnamet c→amp c+mettrna c+ppi c, EC 6.1.1.10
   met L c L-Methionine + atp c ATP C10H12N5O13P3 + trnamet c TRNA(Met) => amp c AMP C10H12N5O7P + ppi c Diphosphate + mettrna c L-Methionyl-tRNA (Met)  (cytosol)
   Genes: NP_215523

442. 10fthf c+mettrna c→fmettrna c+h c+thf c, EC 2.1.2.9
   mettrna c L-Methionyl-tRNA (Met) + 10fthf c 10-Formyltetrahydrofolate => h c H+ + thf c 5,6,7,8-Tetrahydrofolate + fmettrna c N-Formylmethionyl-tRNA  (cytosol)
   Genes: NP_215922

443. ser L c+thf c⇌gly c+h2o c+mlthf c, EC 2.1.2.1
   thf c 5,6,7,8-Tetrahydrofolate + ser L c L-Serine <=> gly c Glycine + mlthf c 5,10-Methylenetetrahydrofolate + h2o c H2O H2O  (cytosol)
   Genes: YP_177787 or NP_214584

444. 3mob c+h2o c+mlthf c→2dhp c+thf c, EC 2.1.2.11
   3mob c 3-Methyl-2-oxobutanoate + mlthf c 5,10-Methylenetetrahydrofolate + h2o c H2O H2O => thf c 5,6,7,8-Tetrahydrofolate + 2dhp c 2-Dehydropantoate  (cytosol)
   Genes: NP_216741

445. 2dhp c⇌3mob c+fald c, EC 2.1.2.11, 4.1.2.12
   2dhp c 2-Dehydropantoate <=> 3mob c 3-Methyl-2-oxobutanoate + fald c Formaldehyde  (cytosol)
   Genes: NP_216741

446. h2o c+nad c+histda c→2.0h c+his L c+nadh c
   nad c Nicotinamide adenine dinucleotide + h2o c H2O H2O + histda c L-histidinal => 2 h c H+ + nadh c Nicotinamide adenine dinucleotide - reduced + his L c L-Histidine  (cytosol)
   Genes: NP_216115

447. h2o c+nad c+hxdcal c→2.0h c+hdca c+nadh c, EC 1.2.1.5, 1.2.1.3, 1.2.1.48
   nad c Nicotinamide adenine dinucleotide + hxdcal c Hexadecanal C16H32O + h2o c H2O H2O => 2 h c H+ + nadh c Nicotinamide adenine dinucleotide - reduced + hdca c Hexadecanoate (n-C16:0)  (cytosol)
   Genes: NP_215267 or YP_177953 or NP_214972 or NP_215703 or NP_214737 or NP_215282 or NP_214748 or NP_214661 or NP_216247 or NP_217374

448. h2o c+nad c+4hoxpacd c→2.0h c+nadh c+4hphac c, EC 1.2.1.53
   nad c Nicotinamide adenine dinucleotide + 4hoxpacd c 4-Hydroxyphenylacetaldehyde + h2o c H2O H2O => 4hphac c 4-Hydroxyphenylacetate + 2 h c H+ + nadh c Nicotinamide adenine dinucleotide - reduced  (cytosol)
   Genes: NP_215282 or NP_214748 or NP_214661

449. h2o c+nad c+xan c→h c+nadh c+urate c, EC 1.17.1.4
   nad c Nicotinamide adenine dinucleotide + h2o c H2O H2O + xan c Xanthine => h c H+ + nadh c Nicotinamide adenine dinucleotide - reduced + urate c Urate C5H4N4O3  (cytosol)
   Genes: NP_214890 or NP_214887 or NP_214888

450. h2o c+nad c+mmalsa S c→2.0h c+nadh c+mmal c
   mmalsa S c S Methylmalonate semialdehyde C4H5O3 + nad c Nicotinamide adenine dinucleotide + h2o c H2O H2O => 2 h c H+ + nadh c Nicotinamide adenine dinucleotide - reduced + mmal c Methylmalonate C4H4O4  (cytosol)
   Genes: NP_215267 or YP_177953 or NP_214972 or NP_215703 or NP_214737 or NP_215282 or NP_214748 or NP_214661 or NP_216247 or NP_217374

451. nad c+thr L c→2aobut c+h c+nadh c, EC 1.1.1.103
   thr L c L-Threonine + nad c Nicotinamide adenine dinucleotide => h c H+ + nadh c Nicotinamide adenine dinucleotide - reduced + 2aobut c L-2-Amino-3-oxobutanoate  (cytosol)
   Genes: NP_216775

452. h2o c+nad c+dcal c→dca c+2.0h c+nadh c
   nad c Nicotinamide adenine dinucleotide + dcal c Decanal C10H20O + h2o c H2O H2O => 2 h c H+ + nadh c Nicotinamide adenine dinucleotide - reduced + dca c Decanoate (n-C10:0)  (cytosol)
   Genes: NP_215267 or YP_177953 or NP_214972 or NP_215703 or NP_214737 or NP_215282 or NP_214748 or NP_214661 or NP_217374 or NP_216247

453. h2o c+nad c+hxal c→2.0h c+hxa c+nadh c, EC 1.2.1.5, 1.2.1.3, 1.2.1.36, 1.2.1.48
   nad c Nicotinamide adenine dinucleotide + hxal c Hexanal C6H12O + h2o c H2O H2O => hxa c Hexanoate (n-C6:0) + 2 h c H+ + nadh c Nicotinamide adenine dinucleotide - reduced  (cytosol)
   Genes: NP_215267 or YP_177953 or NP_214972 or NP_215703 or NP_214737 or NP_215282 or NP_214748 or NP_214661 or NP_216247 or NP_217374

454. h2o c+nad c+udcal c→2.0h c+nadh c+udca c, EC 1.2.1.19
   nad c Nicotinamide adenine dinucleotide + udcal c Undecanal C11H22O + h2o c H2O H2O => 2 h c H+ + nadh c Nicotinamide adenine dinucleotide - reduced + udca c Undecanoate C11H21O2  (cytosol)
   Genes: NP_215267 or YP_177953 or NP_214972 or NP_215703 or NP_214737 or NP_215282 or NP_214748 or NP_214661 or NP_216247 or NP_217374

455. h2o c+nad c+ptdcal c→2.0h c+nadh c+ptdca c
   ptdcal c Pentadecanal C15H30O + nad c Nicotinamide adenine dinucleotide + h2o c H2O H2O => 2 h c H+ + nadh c Nicotinamide adenine dinucleotide - reduced + ptdca c Pentadecanoate C150 C15H29O2  (cytosol)
   Genes: NP_215267 or YP_177953 or NP_214972 or NP_215703 or NP_214737 or NP_215282 or NP_214748 or NP_214661 or NP_216247 or NP_217374

456. h2o c+histd c+2.0nad c→3.0h c+his L c+2.0nadh c, EC 1.1.1.23
   histd c L-Histidinol + 2 nad c Nicotinamide adenine dinucleotide + h2o c H2O H2O => 3 h c H+ + 2 nadh c Nicotinamide adenine dinucleotide - reduced + his L c L-Histidine  (cytosol)
   Genes: NP_216115

457. h2o c+mthgxl c+nad c→2.0h c+nadh c+pyr c
   mthgxl c Methylglyoxal + nad c Nicotinamide adenine dinucleotide + h2o c H2O H2O => 2 h c H+ + nadh c Nicotinamide adenine dinucleotide - reduced + pyr c Pyruvate  (cytosol)
   Genes: NP_215282 or NP_214748 or NP_214661

458. nad c+3hmp c→h c+nadh c+2mop c
   3hmp c 3-Hydroxy-2-methylpropanoate + nad c Nicotinamide adenine dinucleotide => h c H+ + nadh c Nicotinamide adenine dinucleotide - reduced + 2mop c 2-Methyl-3-oxopropanoate  (cytosol)
   Genes: NP_215265

459. glx c+h2o c+nad c→2.0h c+nadh c+oxa c
   nad c Nicotinamide adenine dinucleotide + glx c Glyoxylate + h2o c H2O H2O => oxa c Oxalate + 2 h c H+ + nadh c Nicotinamide adenine dinucleotide - reduced  (cytosol)
   Genes: NP_215267 or YP_177953 or NP_214972 or NP_215703 or NP_215282 or NP_214737 or NP_214748 or NP_214661 or NP_217374 or NP_216247

460. betald c+h2o c+nad c→glyb c+2.0h c+nadh c, EC 1.2.1.8
   nad c Nicotinamide adenine dinucleotide + betald c Betaine aldehyde + h2o c H2O H2O => 2 h c H+ + nadh c Nicotinamide adenine dinucleotide - reduced + glyb c Glycine betaine  (cytosol)
   Genes: NP_215267 or YP_177953 or NP_214972 or NP_215703 or NP_214737 or NP_215282 or NP_214748 or NP_216247 or NP_217374

461. h2o c+nad c+ttdcal c→2.0h c+nadh c+ttdca c
   nad c Nicotinamide adenine dinucleotide + h2o c H2O H2O + ttdcal c Tetradecanal C14H28O => 2 h c H+ + nadh c Nicotinamide adenine dinucleotide - reduced + ttdca c Tetradecanoate (n-C14:0)  (cytosol)
   Genes: NP_215267 or YP_177953 or NP_214972 or NP_215703 or NP_214737 or NP_215282 or NP_214748 or NP_214661 or NP_216247 or NP_217374

462. h2o c+nad c+ppal c→2.0h c+nadh c+ppa c
   nad c Nicotinamide adenine dinucleotide + h2o c H2O H2O + ppal c Propanal => 2 h c H+ + nadh c Nicotinamide adenine dinucleotide - reduced + ppa c Propionate (n-C3:0)  (cytosol)
   Genes: NP_215267 or YP_177953 or NP_214972 or NP_215703 or NP_214737 or NP_215282 or NP_214748 or NP_214661 or NP_216247 or NP_217374

463. adp c+ppap c⇌atp c+ppa c, EC 2.7.2.15
   adp c ADP C10H12N5O10P2 + ppap c Propanoyl phosphate <=> ppa c Propionate (n-C3:0) + atp c ATP C10H12N5O13P3  (cytosol)
   Genes: NP_214923

464. gcald c+h2o c+nad c→glyclt c+2.0h c+nadh c, EC 1.2.1.21
   gcald c Glycolaldehyde + nad c Nicotinamide adenine dinucleotide + h2o c H2O H2O => 2 h c H+ + nadh c Nicotinamide adenine dinucleotide - reduced + glyclt c Glycolate C2H3O3  (cytosol)
   Genes: NP_215267 or YP_177953 or NP_214972 or NP_215703 or NP_214737 or NP_215282 or NP_214748 or NP_214661 or NP_216247 or NP_217374

465. glyclt c+o2 c→glx c+h2o2 c, EC 1.1.3.15
   glyclt c Glycolate C2H3O3 + o2 c O2 O2 => h2o2 c Hydrogen peroxide + glx c Glyoxylate  (cytosol)
   Genes: NP_217623 or NP_216767 or NP_215773 or NP_214675

466. h2o c+nad c+imzacd c→2.0h c+nadh c+imzac c, EC 1.2.1.3
   nad c Nicotinamide adenine dinucleotide + imzacd c Imidazole 4 acetaldehyde C5H7N2O + h2o c H2O H2O => 2 h c H+ + nadh c Nicotinamide adenine dinucleotide - reduced + imzac c Imidazole 4 acetate C5H6N2O2  (cytosol)
   Genes: NP_215267 or YP_177953 or NP_214972 or NP_215703 or NP_214737 or NP_215282 or NP_214748 or NP_214661 or NP_217374 or NP_216247

467. nad c+occoa c→h c+nadh c+oc2coa c, EC 1.3.99.3
   occoa c Octanoyl-CoA (n-C8:0CoA) + nad c Nicotinamide adenine dinucleotide => h c H+ + nadh c Nicotinamide adenine dinucleotide - reduced + oc2coa c Trans-Oct-2-enoyl-CoA  (cytosol)
   Genes: NP_215266 or NP_217655 or NP_215487 or NP_218021 or NP_218022 or NP_216449 or NP_214914 or NP_215490 or NP_216195 or NP_217240 or NP_218060 or NP_217305 or NP_217016 or NP_216450 or NP_218077 or NP_217791 or NP_218079

468. 3hocoa c⇌h2o c+oc2coa c, EC 4.2.1.17, 4.2.1.74
   3hocoa c (S)-3-Hydroxyoctanoyl-CoA <=> oc2coa c Trans-Oct-2-enoyl-CoA + h2o c H2O H2O  (cytosol)
   Genes: NP_215420 or NP_215586 or NP_215658 or NP_215486 or NP_215657 or NP_218033 or NP_217347 or NP_214736 or NP_218291 or NP_217555 or NP_217195

469. 2.0h2o c+nad c+1p3h5c c→h c+nadh c+4hglu c, EC 1.5.1.12
   nad c Nicotinamide adenine dinucleotide + 1p3h5c c L 1 Pyrroline 3 hydroxy 5 carboxylate C5H6NO3 + 2 h2o c H2O H2O => h c H+ + nadh c Nicotinamide adenine dinucleotide - reduced + 4hglu c 4-Hydroxy-L-glutamate  (cytosol)
   Genes: NP_215267 or YP_177953 or NP_214972 or NP_215703 or NP_214737 or NP_215282 or NP_214748 or NP_216247 or NP_217374

470. h2o c+nad c+nonal c→2.0h c+nadh c+nona c
   nonal c Nonanal C9H18O + nad c Nicotinamide adenine dinucleotide + h2o c H2O H2O => 2 h c H+ + nadh c Nicotinamide adenine dinucleotide - reduced + nona c Nonanoate C9H17O2  (cytosol)
   Genes: NP_215267 or YP_177953 or NP_214972 or NP_215703 or NP_214737 or NP_215282 or NP_214748 or NP_214661 or NP_216247 or NP_217374

471. 4abutn c+h2o c+nad c→4abut c+2.0h c+nadh c, EC 1.2.1.3, 1.2.1.19
   nad c Nicotinamide adenine dinucleotide + 4abutn c 4-Aminobutanal + h2o c H2O H2O => 4abut c 4-Aminobutanoate + 2 h c H+ + nadh c Nicotinamide adenine dinucleotide - reduced  (cytosol)
   Genes: NP_215267 or YP_177953 or NP_214972 or NP_215703 or NP_215282 or NP_214737 or NP_214748 or NP_214661 or NP_217374 or NP_216247

472. h2o c+2.0nad c+udpg c→3.0h c+2.0nadh c+udpglcur c, EC 1.1.1.22
   2 nad c Nicotinamide adenine dinucleotide + udpg c UDPglucose + h2o c H2O H2O => 3 h c H+ + 2 nadh c Nicotinamide adenine dinucleotide - reduced + udpglcur c UDP-D-glucuronate  (cytosol)
   Genes: NP_214836

473. h2o c+nad c+ddcal c→ddca c+2.0h c+nadh c
   nad c Nicotinamide adenine dinucleotide + h2o c H2O H2O + ddcal c Dodecanal C12H24O => 2 h c H+ + nadh c Nicotinamide adenine dinucleotide - reduced + ddca c Dodecanoate (n-C12:0)  (cytosol)
   Genes: NP_215267 or YP_177953 or NP_214972 or NP_215703 or NP_214737 or NP_215282 or NP_214748 or NP_214661 or NP_217374 or NP_216247

474. h2o c+nad c+amacald c→gly c+h c+nadh c
   amacald c Aminoacetaldehyde C2H5NO + nad c Nicotinamide adenine dinucleotide + h2o c H2O H2O => h c H+ + nadh c Nicotinamide adenine dinucleotide - reduced + gly c Glycine  (cytosol)
   Genes: NP_215267 or YP_177953 or NP_214972 or NP_215703 or NP_214737 or NP_215282 or NP_214748 or NP_214661 or NP_216247 or NP_217374

475. mal D c+nad c→co2 c+nadh c+pyr c, EC 1.1.1.83
   nad c Nicotinamide adenine dinucleotide + mal D c D-Malate => nadh c Nicotinamide adenine dinucleotide - reduced + co2 c CO2 CO2 + pyr c Pyruvate  (cytosol)
   Genes: NP_217511

476. h2o c+nad c+ocdcal c→2.0h c+nadh c+ocdca c
   nad c Nicotinamide adenine dinucleotide + ocdcal c Octadecanal C18H36O + h2o c H2O H2O => 2 h c H+ + nadh c Nicotinamide adenine dinucleotide - reduced + ocdca c Octadecanoate (n-C18:0)  (cytosol)
   Genes: NP_215267 or YP_177953 or NP_214972 or NP_215703 or NP_214737 or NP_215282 or NP_214748 or NP_214661 or NP_216247 or NP_217374

477. atp c+gln L c+h2o c+xmp c→amp c+glu L c+gmp c+2.0h c+ppi c, EC 6.3.5.2
   atp c ATP C10H12N5O13P3 + h2o c H2O H2O + xmp c Xanthosine 5'-phosphate + gln L c L-Glutamine => amp c AMP C10H12N5O7P + 2 h c H+ + gmp c GMP C10H12N5O8P + glu L c L-Glutamate + ppi c Diphosphate  (cytosol)
   Genes: NP_217913

478. atp c+pnto R c→4ppan c+adp c+h c, EC 2.7.1.33
   pnto R c (R)-Pantothenate + atp c ATP C10H12N5O13P3 => adp c ADP C10H12N5O10P2 + h c H+ + 4ppan c D-4'-Phosphopantothenate  (cytosol)
   Genes: NP_218117 or NP_215608

479. h2o c+ppgpp c→gdp c+ppi c, EC 3.1.7.2
   ppgpp c Guanosine 3',5'-bis(diphosphate) + h2o c H2O H2O => gdp c GDP C10H12N5O11P2 + ppi c Diphosphate  (cytosol)
   Genes: NP_217099

480. h2o c+pppgpp c→gtp c+7.0h c+ppi c
   pppgpp c PppGpp + h2o c H2O H2O => 7 h c H+ + ppi c Diphosphate + gtp c GTP C10H12N5O14P3  (cytosol)
   Genes: NP_217099

481. udcpp c+ugmda c→uagmda c+ump c, EC 2.7.8.13
   udcpp c Undecaprenyl phosphate + ugmda c UDP-N-acetylmuramoyl-L-alanyl-D-glutamyl-meso-2,6-diaminopimeloyl-D-alanyl-D-alanine => uagmda c Undecaprenyl-diphospho-N-acetylmuramoyl-L-alanyl-D-glutamyl-meso-2,6-diaminopimeloyl-D-alanyl-D-alanine + ump c UMP C9H11N2O9P  (cytosol)
   Genes: NP_216672

482. alaala c+h2o c→2.0ala D c, EC 3.4.13.22
   alaala c D-Alanyl-D-alanine + h2o c H2O H2O => 2 ala D c D-Alanine  (cytosol)
   Genes: NP_217497

483. ala L c⇌ala D c, EC 5.1.1.1
   ala L c L-Alanine <=> ala D c D-Alanine  (cytosol)
   Genes: NP_217940 or NP_216664

484. suchms c+ch4s c→h c+met L c+succ c, EC 4.2.99.9
   suchms c O-Succinyl-L-homoserine + ch4s c Methanethiol CH4S => h c H+ + met L c L-Methionine + succ c Succinate  (cytosol)
   Genes: NP_214905 or NP_215595 or NP_217857

485. prpp c+ura c→ppi c+ump c, EC 2.4.2.9
   ura c Uracil + prpp c 5-Phospho-alpha-D-ribose 1-diphosphate => ppi c Diphosphate + ump c UMP C9H11N2O9P  (cytosol)
   Genes: NP_215895 or NP_217826

486. cyan c+tsul c→h c+so3 c+tcynt c, EC 2.8.1.1
   cyan c Hydrogen cyanide + tsul c Thiosulfate => h c H+ + tcynt c Thiocyanate + so3 c Sulfite  (cytosol)
   Genes: NP_216807

487. adp c+trdrd c→dadp c+h2o c+trdox c, EC 1.17.4.1
   adp c ADP C10H12N5O10P2 + trdrd c Reduced thioredoxin => trdox c Oxidized thioredoxin + dadp c DADP C10H12N5O9P2 + h2o c H2O H2O  (cytosol)
   Genes: (YP_177921 and YP_177853 and NP_217567) or NP_215084

488. gdp c+trdrd c→dgdp c+h2o c+trdox c, EC 1.17.4.1
   gdp c GDP C10H12N5O11P2 + trdrd c Reduced thioredoxin => trdox c Oxidized thioredoxin + dgdp c DGDP C10H12N5O10P2 + h2o c H2O H2O  (cytosol)
   Genes: (YP_177921 and YP_177853 and NP_217567) or NP_215084

489. atp c+dgmp c⇌adp c+dgdp c, EC 2.7.4.8, 2.7.4.12, 2.7.4.13
   dgmp c DGMP C10H12N5O7P + atp c ATP C10H12N5O13P3 <=> adp c ADP C10H12N5O10P2 + dgdp c DGDP C10H12N5O10P2  (cytosol)
   Genes: NP_215905

490. paps c+trdrd c→2.0h c+pap c+so3 c+trdox c, EC 1.8.4.8
   paps c 3'-Phosphoadenylyl sulfate + trdrd c Reduced thioredoxin => 2 h c H+ + pap c Adenosine 3',5'-bisphosphate + trdox c Oxidized thioredoxin + so3 c Sulfite  (cytosol)
   Genes: NP_216908

491. asp L c+atp c+gln L c+h2o c→amp c+asn L c+glu L c+h c+ppi c, EC 6.3.5.4
   asp L c L-Aspartate + atp c ATP C10H12N5O13P3 + h2o c H2O H2O + gln L c L-Glutamine => amp c AMP C10H12N5O7P + h c H+ + glu L c L-Glutamate + asn L c L-Asparagine + ppi c Diphosphate  (cytosol)
   Genes: NP_216717 or NP_218375

492. asp L c→fum c+nh4 c, EC 4.3.1.1
   asp L c L-Aspartate => fum c Fumarate + nh4 c Ammonium  (cytosol)
   Genes: NP_215614

493. asp L c+atp c+trnaasp c→amp c+asptrna c+ppi c, EC 6.1.1.12, 6.1.1.23
   trnaasp c TRNA(Asp) + asp L c L-Aspartate + atp c ATP C10H12N5O13P3 => amp c AMP C10H12N5O7P + asptrna c L-Aspartyl-tRNA(Asp) + ppi c Diphosphate  (cytosol)
   Genes: NP_217088

494. asp L c+h2o c+o2 c→h2o2 c+nh4 c+oaa c, EC 1.4.3.16, 1.4.3.2
   asp L c L-Aspartate + h2o c H2O H2O + o2 c O2 O2 => h2o2 c Hydrogen peroxide + oaa c Oxaloacetate + nh4 c Ammonium  (cytosol)
   Genes: NP_214762 or NP_216111 or NP_217835 or NP_216068

495. asp L c+gtp c+imp c→dcamp c+gdp c+2.0h c+pi c, EC 6.3.4.4
   imp c IMP C10H11N4O8P + asp L c L-Aspartate + gtp c GTP C10H12N5O14P3 => pi c Phosphate + gdp c GDP C10H12N5O11P2 + 2 h c H+ + dcamp c N6-(1,2-Dicarboxyethyl)-AMP  (cytosol)
   Genes: NP_214871

496. asp L c+o2 c→h c+h2o2 c+iasp c, EC 1.4.3.16
   asp L c L-Aspartate + o2 c O2 O2 => h2o2 c Hydrogen peroxide + h c H+ + iasp c Iminoaspartate  (cytosol)
   Genes: NP_214762 or NP_216111 or NP_217835 or NP_216068

497. dhap c+iasp c→2.0h2o c+pi c+quln c, EC 2.5.1.72
   iasp c Iminoaspartate + dhap c Dihydroxyacetone phosphate => pi c Phosphate + 2 h2o c H2O H2O + quln c Quinolinate  (cytosol)
   Genes: NP_216110

498. asp L c+2kmb c→met L c+oaa c
   asp L c L-Aspartate + 2kmb c 2-keto-4-methylthiobutyrate => met L c L-Methionine + oaa c Oxaloacetate  (cytosol)
   Genes: NP_218082 or NP_214851 or NP_215373 or NP_215694

499. gln L c+h2o c→glu L c+nh4 c, EC 1.4.1.13, 1.4.7.1, 6.3.5.2, 6.3.5.5, 6.3.5.4, 3.5.1.38, 3.5.1.2, 4.3.3.6, 6.3.4.2
   h2o c H2O H2O + gln L c L-Glutamine => glu L c L-Glutamate + nh4 c Ammonium  (cytosol)
   Genes: NP_216717 or NP_215899 or NP_218375 or NP_217913 or YP_177804

500. gln L c+h2o c+prpp c→glu L c+ppi c+pram c, EC 2.4.2.14
   prpp c 5-Phospho-alpha-D-ribose 1-diphosphate + h2o c H2O H2O + gln L c L-Glutamine => glu L c L-Glutamate + ppi c Diphosphate + pram c 5-Phospho-beta-D-ribosylamine  (cytosol)
   Genes: NP_215323